Oxidoreduction of electron transfer metabolites in an organism or community that the file does not name
Subsystem of M8_S152.asm1 (Gibbons-Lab/2023_cdiff_venturelli), a genome-scale metabolic model of an organism or community that the file does not name. It holds 5 reactions and 15 genes.
The model file names no subsystems; reactions are grouped by the subsystem or pathway that their identifiers have in BiGG, VMH, KEGG or MetaCyc, so a group may be only a fragment of its pathway.

reaction | equation | compartment | EC | gene rule | PMID
CO2FO | Carbon monoxide + Oxidized ferredoxin + H2O → CO2 + Reduced ferredoxin + 2 H+ | cytosol | - | M8_S152_k141_19_29 or M8_S152_k141_19_36 or M8_S152_k141_19_37 or M8_S152_k141_19_38 or M8_S152_k141_19_39 | -
FDH6r: FORMATE-DEHYDROGENASE-NADP+-RXN | Formate + NADP+ → CO2 + NADPH | cytosol | - | M8_S152_k141_159_117 or M8_S152_k141_27_103 | -
FNRR3 | Oxidized ferredoxin + Hydrogen → Reduced ferredoxin + 2 H+ | cytosol | - | M8_S152_k141_112_117 or M8_S152_k141_154_65 or M8_S152_k141_154_66 or M8_S152_k141_70_13 | -
NADH6: NADH dehydrogenase (ubiquinone-8 & 3.5 protons) | 4.5 H+ [cytosol] + NADH [cytosol] + Ubiquinone-8 [cytosol] → 3.5 H+ [extracellular space] + NAD+ [cytosol] + Ubiquinol-8 [cytosol] | several | 1.6.5.3 | M8_S152_k141_112_11 and M8_S152_k141_112_12 and M8_S152_k141_112_13 | -
SSCOARy: Succinyl-coA reductase (NADPH) | H+ + NADPH + Succinyl-CoA ⇌ CoA + NADP+ + Succinic semialdehyde | cytosol | 1.2.1.76 | M8_S152_k141_123_184 | -